Glyoxylate and dicarboxylate metabolism in an organism or community that the file does not name
Subsystem of E3M18 (sirno/niche_expansion_data), a genome-scale metabolic model of an organism or community that the file does not name. It holds 3 reactions and 2 genes.
The model file names no subsystems; reactions are grouped by the subsystem or pathway that their identifiers have in BiGG, VMH, KEGG or MetaCyc, so a group may be only a fragment of its pathway.

- Formate [cytosol] + 2 Ferricytochrome c6 [periplasm] → CO2 [cytosol] + H+ [cytosol] + 2 Ferrocytochrome c6 [periplasm]. Formate Dehydrogenase (ferrocytochrome c6) (periplasm), no gene assigned.
- Glycine + H2O + O2 → Glyoxylate + Hydrogen peroxide + Ammonium in the cytosol. Glycine oxidase (EC 1.4.3.19, 1.4.3.3), encoded by SEED_fig_6666666_289143_peg_1635.
- Glyoxylate + H2O + NAD+ → 2 H+ + NADH + Oxalate in the cytosol. Glyoxylate oxidase, encoded by SEED_fig_6666666_289143_peg_350.

Genes: SEED_fig_6666666_289143_peg_350, SEED_fig_6666666_289143_peg_1635